De Novo Triacylglycerol Biosynthesis TG(22:0/20:2(11Z,14Z)/18:4(6Z,9Z,12Z,15Z)) (PW162952)

Organism: Bos taurus
Category: Metabolic
Propagated by homology from PW037118

Summary:
A triglyceride (TG, triacylglycerol, TAG, or triacylglyceride) is an ester derived from glycerol and three fatty acids. Triglycerides are the main constituents of body fat in humans and other animals, as well as vegetable fat. They are also present in the blood to enable the bidirectional transference of adipose fat and blood glucose from the liver, and are a major component of human skin oils. (Wikipedia) De novo biosynthesis of triglycerides is also known as the phosphatidic acid pathway, and it is mainly associated with the liver and adipose tissue. All membrane-localized enzymes are coloured dark green in the image. First, dihydroxyacetone phosphate (or glycerone phosphate) from glycolysis is used by the cytosolic enzyme glycerol-3-phosphate dehydrogenase [NAD(+)] to synthesize sn-glycerol 3-phosphate. Second, the mitochondrial outer membrane enzyme glycerol-3-phosphate acyltransferase esterifies an acyl-group to the sn-1 position of sn-glycerol 3-phosphate to form 1-acyl-sn-glycerol 3-phosphate (lysophosphatidic acid or LPA). The next three steps are localized to the endoplasmic reticulum membrane. The enzyme 1-acyl-sn-glycerol-3-phosphate acyltransferase converts LPA into phosphatidic acid (1,2-diacyl-sn-glycerol 3-phosphate) by esterifying an acyl-group to the sn-2 position of the glycerol backbone. Next, magnesium-dependent phosphatidate phosphatase catalyzes the conversion of phosphatidic acid into diacylglycerol. Last, the enzyme diacylglycerol O-acyltransferase synthesizes triacylglycerol from diacylglycerol and a fatty acyl-CoA.

Reactions among these elements:
1. Dihydroxyacetone phosphate + NADH => Glycerol 3-phosphate + NAD; catalysed by Glycerol-3-phosphate dehydrogenase [NAD(+)], cytoplasmic (GPD1)
2. Docosanoyl-CoA + Glycerol 3-phosphate => Coenzyme A + LysoPA(22:0/0:0); catalysed by Glycerol-3-phosphate acyltransferase (GNPAT)
3. LysoPA(22:0/0:0) + Eicosadienoyl-CoA => Coenzyme A + PA(22:0/20:2(11Z,14Z)); catalysed by 1-Acyl-sn-glycerol-3-phosphate acyltransferase
4. PA(22:0/20:2(11Z,14Z)) + Water => DG(22:0/20:2(11Z,14Z)/0:0) + Phosphate; catalysed by Phosphatidate phosphatase
5. DG(22:0/20:2(11Z,14Z)/0:0) + Stearidonoyl-CoA => TG(22:0/20:2(11Z,14Z)/18:4(6Z,9Z,12Z,15Z)) + Coenzyme A; catalysed by Diacylglycerol O-acyltransferase

Proteins:
Glycerol-3-phosphate dehydrogenase [NAD(+)], cytoplasmic (GPD1, Q5EA88)

Metabolites:
Coenzyme A; DG(22:0/20:2(11Z,14Z)/0:0); Dihydroxyacetone phosphate; Docosanoyl-CoA; Eicosadienoyl-CoA; Glycerol 3-phosphate; Hydrogen Ion; LysoPA(22:0/0:0); NAD; NADH; PA(22:0/20:2(11Z,14Z)); Phosphate; Stearidonoyl-CoA; TG(22:0/20:2(11Z,14Z)/18:4(6Z,9Z,12Z,15Z)); Water